Pathway: Biosynthesis of amino acids - Methylophaga nitratireducenticrescens
KEGG pathway mej01230
Organism: Methylophaga nitratireducenticrescens (Prokaryotes > Bacteria > other Gammaproteobacteria > Methylophaga)
Derived from the reference map by orthology, which does not show that the pathway is active here.
Class: Pathway map

[Valine/isoleucine biosynthesis, pyruvate => valine / 2-oxobutanoate => isoleucine (module M00019, complete in this genome)]
(1) Pyruvate => (S)-2-Acetolactate. (S)-2-Acetolactate + CO2 <=> 2 Pyruvate (R00226, EC 2.2.1.6). Catalysed by acetolactate synthase I/II/III large subunit: ilvB (Q7A_2048), Q7A_2839, Q7A_419; acetolactate synthase I/III small subunit: Q7A_2047.
(2) (S)-2-Acetolactate <=> 3-Hydroxy-3-methyl-2-oxobutanoic acid (R05071, EC 1.1.1.86). Catalysed by ketol-acid reductoisomerase: Q7A_2046.
(3) 3-Hydroxy-3-methyl-2-oxobutanoic acid => (R)-2,3-Dihydroxy-3-methylbutanoate. (R)-2,3-Dihydroxy-3-methylbutanoate + NADP+ <=> 3-Hydroxy-3-methyl-2-oxobutanoic acid + NADPH + H+ (R04440, EC 1.1.1.86). Catalysed by ketol-acid reductoisomerase: Q7A_2046.
- Alternative to steps 2-3: (S)-2-Acetolactate => (R)-2,3-Dihydroxy-3-methylbutanoate. (R)-2,3-Dihydroxy-3-methylbutanoate + NADP+ <=> (S)-2-Acetolactate + NADPH + H+ (R04439, EC 1.1.1.86). Catalysed by ketol-acid reductoisomerase: Q7A_2046.
(4) (R)-2,3-Dihydroxy-3-methylbutanoate => 3-Methyl-2-oxobutanoic acid. (R)-2,3-Dihydroxy-3-methylbutanoate <=> 3-Methyl-2-oxobutanoic acid + H2O (R04441, EC 4.2.1.9). Catalysed by dihydroxy-acid dehydratase: Q7A_28, ilvD (Q7A_834).
(5) 3-Methyl-2-oxobutanoic acid <=> L-Valine. L-Valine + 2-Oxoglutarate <=> 3-Methyl-2-oxobutanoic acid + L-Glutamate (R01214, EC 2.6.1.42). Catalysed by branched-chain amino acid aminotransferase: Q7A_15.
(6) New starting compound: 2-Oxobutanoate => (S)-2-Aceto-2-hydroxybutanoate. Pyruvate + 2-Oxobutanoate <=> (S)-2-Aceto-2-hydroxybutanoate + CO2 (R08648, EC 2.2.1.6). Catalysed by acetolactate synthase I/II/III large subunit: ilvB, Q7A_2839, Q7A_419; acetolactate synthase I/III small subunit: Q7A_2047.
(7) (S)-2-Aceto-2-hydroxybutanoate <=> (R)-3-Hydroxy-3-methyl-2-oxopentanoate (R05069, EC 1.1.1.86). Catalysed by ketol-acid reductoisomerase: Q7A_2046.
(8) (R)-3-Hydroxy-3-methyl-2-oxopentanoate => (R)-2,3-Dihydroxy-3-methylpentanoate. (R)-2,3-Dihydroxy-3-methylpentanoate + NADP+ <=> (R)-3-Hydroxy-3-methyl-2-oxopentanoate + NADPH + H+ (R05068, EC 1.1.1.86). Catalysed by ketol-acid reductoisomerase: Q7A_2046.
(9) (R)-2,3-Dihydroxy-3-methylpentanoate => (S)-3-Methyl-2-oxopentanoic acid. (R)-2,3-Dihydroxy-3-methylpentanoate <=> (S)-3-Methyl-2-oxopentanoic acid + H2O (R05070, EC 4.2.1.9). Catalysed by dihydroxy-acid dehydratase: Q7A_28, ilvD.
(10) (S)-3-Methyl-2-oxopentanoic acid <=> L-Isoleucine. L-Isoleucine + 2-Oxoglutarate <=> (S)-3-Methyl-2-oxopentanoic acid + L-Glutamate (R02199, EC 2.6.1.42). Catalysed by branched-chain amino acid aminotransferase: Q7A_15.

[Lysine biosynthesis, succinyl-DAP pathway, aspartate => lysine (module M00016, complete in this genome)]
(1) L-Aspartate => 4-Phospho-L-aspartate. ATP + L-Aspartate <=> ADP + 4-Phospho-L-aspartate (R00480, EC 2.7.2.4). Catalysed by aspartate kinase: Q7A_1478, Q7A_1662.
(2) 4-Phospho-L-aspartate => L-Aspartate 4-semialdehyde. L-Aspartate 4-semialdehyde + Orthophosphate + NADP+ <=> 4-Phospho-L-aspartate + NADPH + H+ (R02291, EC 1.2.1.11). Catalysed by aspartate-semialdehyde dehydrogenase: Q7A_2199.
(3) L-Aspartate 4-semialdehyde => (2S,4S)-4-Hydroxy-2,3,4,5-tetrahydrodipicolinate. L-Aspartate 4-semialdehyde + Pyruvate <=> (2S,4S)-4-Hydroxy-2,3,4,5-tetrahydrodipicolinate + H2O (R10147, EC 4.3.3.7). Catalysed by 4-hydroxy-tetrahydrodipicolinate synthase: Q7A_1591, Q7A_1799.
(4) (2S,4S)-4-Hydroxy-2,3,4,5-tetrahydrodipicolinate => 2,3,4,5-Tetrahydrodipicolinate. 2,3,4,5-Tetrahydrodipicolinate + NAD+ + H2O <=> (2S,4S)-4-Hydroxy-2,3,4,5-tetrahydrodipicolinate + NADH + H+ (R04198, EC 1.17.1.8). Catalysed by 4-hydroxy-tetrahydrodipicolinate reductase: Q7A_555. Alternatively: 2,3,4,5-Tetrahydrodipicolinate + NADP+ + H2O <=> (2S,4S)-4-Hydroxy-2,3,4,5-tetrahydrodipicolinate + NADPH + H+ (R04199, EC 1.17.1.8). Catalysed by 4-hydroxy-tetrahydrodipicolinate reductase: Q7A_555.
(5) 2,3,4,5-Tetrahydrodipicolinate => N-Succinyl-2-L-amino-6-oxoheptanedioate. Succinyl-CoA + 2,3,4,5-Tetrahydrodipicolinate + H2O <=> CoA + N-Succinyl-2-L-amino-6-oxoheptanedioate (R04365, EC 2.3.1.117). Catalysed by 2,3,4,5-tetrahydropyridine-2,6-dicarboxylate N-succinyltransferase: dapD (Q7A_1161).
(6) N-Succinyl-2-L-amino-6-oxoheptanedioate => N-Succinyl-LL-2,6-diaminoheptanedioate. N-Succinyl-LL-2,6-diaminoheptanedioate + 2-Oxoglutarate <=> N-Succinyl-2-L-amino-6-oxoheptanedioate + L-Glutamate (R04475, EC 2.6.1.17). Catalysed by acetylornithine/N-succinyldiaminopimelate aminotransferase: Q7A_2038; N-succinyldiaminopimelate aminotransferase: dapC (Q7A_1162).
(7) N-Succinyl-LL-2,6-diaminoheptanedioate => LL-2,6-Diaminoheptanedioate. N-Succinyl-LL-2,6-diaminoheptanedioate + H2O <=> Succinate + LL-2,6-Diaminoheptanedioate (R02734, EC 3.5.1.18). Catalysed by succinyl-diaminopimelate desuccinylase: Q7A_1159.
(8) LL-2,6-Diaminoheptanedioate <=> meso-2,6-Diaminoheptanedioate (R02735, EC 5.1.1.7). Catalysed by diaminopimelate epimerase: Q7A_649.
(9) meso-2,6-Diaminoheptanedioate => L-Lysine. meso-2,6-Diaminoheptanedioate <=> L-Lysine + CO2 (R00451, EC 4.1.1.20). Catalysed by diaminopimelate decarboxylase: lysA (Q7A_648).

[Shikimate pathway, phosphoenolpyruvate + erythrose-4P => chorismate (module M00022, complete in this genome)]
(1) Phosphoenolpyruvate + D-Erythrose 4-phosphate => 2-Dehydro-3-deoxy-D-arabino-heptonate 7-phosphate. Phosphoenolpyruvate + D-Erythrose 4-phosphate + H2O <=> 2-Dehydro-3-deoxy-D-arabino-heptonate 7-phosphate + Orthophosphate (R01826, EC 2.5.1.54). Catalysed by 3-deoxy-7-phosphoheptulonate synthase: Q7A_2656.
(2) 2-Dehydro-3-deoxy-D-arabino-heptonate 7-phosphate => 3-Dehydroquinate. 2-Dehydro-3-deoxy-D-arabino-heptonate 7-phosphate <=> 3-Dehydroquinate + Orthophosphate (R03083, EC 4.2.3.4). Catalysed by 3-dehydroquinate synthase: Q7A_56.
(3) 3-Dehydroquinate => 3-Dehydroshikimate. 3-Dehydroquinate <=> 3-Dehydroshikimate + H2O (R03084, EC 4.2.1.10). Catalysed by 3-dehydroquinate dehydratase II: aroQ (Q7A_126).
(4) 3-Dehydroshikimate => Shikimate. Shikimate + NADP+ <=> 3-Dehydroshikimate + NADPH + H+ (R02413, EC 1.1.1.25). Catalysed by shikimate dehydrogenase: Q7A_2904.
(5) Shikimate => Shikimate 3-phosphate. ATP + Shikimate <=> ADP + Shikimate 3-phosphate (R02412, EC 2.7.1.71). Catalysed by shikimate kinase: Q7A_57.
(6) Shikimate 3-phosphate => 5-O-(1-Carboxyvinyl)-3-phosphoshikimate. Phosphoenolpyruvate + Shikimate 3-phosphate <=> Orthophosphate + 5-O-(1-Carboxyvinyl)-3-phosphoshikimate (R03460, EC 2.5.1.19). Catalysed by 3-phosphoshikimate 1-carboxyvinyltransferase: aroA (Q7A_1332).
(7) 5-O-(1-Carboxyvinyl)-3-phosphoshikimate => Chorismate. 5-O-(1-Carboxyvinyl)-3-phosphoshikimate <=> Chorismate + Orthophosphate (R01714, EC 4.2.3.5). Catalysed by chorismate synthase: Q7A_2525.

[Histidine biosynthesis, PRPP => histidine (module M00026, complete in this genome)]
(1) 5-Phospho-alpha-D-ribose 1-diphosphate => 1-(5-Phospho-D-ribosyl)-ATP. 1-(5-Phospho-D-ribosyl)-ATP + Diphosphate <=> ATP + 5-Phospho-alpha-D-ribose 1-diphosphate (R01071, EC 2.4.2.17). Catalysed by ATP phosphoribosyltransferase: Q7A_679; ATP phosphoribosyltransferase regulatory subunit: Q7A_2281.
(2) 1-(5-Phospho-D-ribosyl)-ATP => Phosphoribosyl-AMP. 1-(5-Phospho-D-ribosyl)-ATP + H2O <=> Phosphoribosyl-AMP + Diphosphate (R04035, EC 3.6.1.31). Catalysed by phosphoribosyl-ATP pyrophosphohydrolase: Q7A_301.
(3) Phosphoribosyl-AMP => 5-(5-Phospho-D-ribosylaminoformimino)-1-(5-phosphoribosyl)-imidazole-4-carboxamide. Phosphoribosyl-AMP + H2O <=> 5-(5-Phospho-D-ribosylaminoformimino)-1-(5-phosphoribosyl)-imidazole-4-carboxamide (R04037, EC 3.5.4.19). Catalysed by phosphoribosyl-AMP cyclohydrolase: Q7A_302.
(4) 5-(5-Phospho-D-ribosylaminoformimino)-1-(5-phosphoribosyl)-imidazole-4-carboxamide <=> N-(5'-Phospho-D-1'-ribulosylformimino)-5-amino-1-(5''-phospho-D-ribosyl)-4-imidazolecarboxamide (R04640, EC 5.3.1.16). Catalysed by phosphoribosylformimino-5-aminoimidazole carboxamide ribotide isomerase: hisA (Q7A_304), Q7A_48.
(5) N-(5'-Phospho-D-1'-ribulosylformimino)-5-amino-1-(5''-phospho-D-ribosyl)-4-imidazolecarboxamide => D-erythro-1-(Imidazol-4-yl)glycerol 3-phosphate. N-(5'-Phospho-D-1'-ribulosylformimino)-5-amino-1-(5''-phospho-D-ribosyl)-4-imidazolecarboxamide + L-Glutamine <=> D-erythro-1-(Imidazol-4-yl)glycerol 3-phosphate + 1-(5'-Phosphoribosyl)-5-amino-4-imidazolecarboxamide + L-Glutamate (R04558, EC 4.3.2.10). Catalysed by imidazole glycerol-phosphate synthase subunit HisF: Q7A_303; imidazole glycerol-phosphate synthase subunit HisH: hisH (Q7A_305).
(6) D-erythro-1-(Imidazol-4-yl)glycerol 3-phosphate => 3-(Imidazol-4-yl)-2-oxopropyl phosphate. D-erythro-1-(Imidazol-4-yl)glycerol 3-phosphate <=> 3-(Imidazol-4-yl)-2-oxopropyl phosphate + H2O (R03457, EC 4.2.1.19). Catalysed by imidazoleglycerol-phosphate dehydratase: Q7A_306.
(7) 3-(Imidazol-4-yl)-2-oxopropyl phosphate => L-Histidinol phosphate. L-Histidinol phosphate + 2-Oxoglutarate <=> 3-(Imidazol-4-yl)-2-oxopropyl phosphate + L-Glutamate (R03243, EC 2.6.1.9). Catalysed by histidinol-phosphate aminotransferase: Q7A_1330, Q7A_681.
(8) L-Histidinol phosphate => L-Histidinol. Reaction R03013. No gene is listed for this step.
(9) L-Histidinol => L-Histidinal. L-Histidinol + NAD+ <=> L-Histidinal + NADH + H+ (R03012, EC 1.1.1.23). Catalysed by histidinol dehydrogenase: hisD (Q7A_680).
(10) L-Histidinal => L-Histidine. L-Histidinal + H2O + NAD+ <=> L-Histidine + NADH + H+ (R01163, EC 1.1.1.23). Catalysed by histidinol dehydrogenase: hisD.

[Tryptophan biosynthesis, chorismate => tryptophan (module M00023, complete in this genome)]
(1) Chorismate => Anthranilate. Chorismate + Ammonia <=> Anthranilate + Pyruvate + H2O (R00985, EC 4.1.3.27). Catalysed by anthranilate synthase component I: Q7A_1675; anthranilate synthase component II: Q7A_1674. Alternatively: Chorismate + L-Glutamine <=> Anthranilate + Pyruvate + L-Glutamate (R00986, EC 4.1.3.27). Catalysed by anthranilate synthase component I: Q7A_1675; anthranilate synthase component II: Q7A_1674.
(2) Anthranilate => N-(5-Phospho-D-ribosyl)anthranilate. N-(5-Phospho-D-ribosyl)anthranilate + Diphosphate <=> Anthranilate + 5-Phospho-alpha-D-ribose 1-diphosphate (R01073, EC 2.4.2.18). Catalysed by anthranilate phosphoribosyltransferase: trpD (Q7A_1673).
(3) N-(5-Phospho-D-ribosyl)anthranilate <=> 1-(2-Carboxyphenylamino)-1-deoxy-D-ribulose 5-phosphate (R03509, EC 5.3.1.24). Catalysed by phosphoribosylanthranilate isomerase: Q7A_2196.
(4) 1-(2-Carboxyphenylamino)-1-deoxy-D-ribulose 5-phosphate => Indoleglycerol phosphate. 1-(2-Carboxyphenylamino)-1-deoxy-D-ribulose 5-phosphate <=> Indoleglycerol phosphate + CO2 + H2O (R03508, EC 4.1.1.48). Catalysed by indole-3-glycerol phosphate synthase: trpC (Q7A_1672).
(5) Indoleglycerol phosphate => L-Tryptophan. L-Serine + Indoleglycerol phosphate <=> L-Tryptophan + D-Glyceraldehyde 3-phosphate + H2O (R02722, EC 4.2.1.20). Catalysed by tryptophan synthase alpha chain: Q7A_2193; tryptophan synthase beta chain: trpB (Q7A_2194).

[Threonine biosynthesis, aspartate => homoserine => threonine (module M00018, complete in this genome)]
(1) L-Aspartate => 4-Phospho-L-aspartate. Reaction R00480 (Q7A_1478, Q7A_1662), as in step 1 of module M00016.
(2) 4-Phospho-L-aspartate => L-Aspartate 4-semialdehyde. Reaction R02291 (Q7A_2199), as in step 2 of module M00016.
(3) L-Aspartate 4-semialdehyde => L-Homoserine. L-Homoserine + NAD+ <=> L-Aspartate 4-semialdehyde + NADH + H+ (R01773, EC 1.1.1.3). Catalysed by homoserine dehydrogenase: Q7A_3064. Alternatively: L-Homoserine + NADP+ <=> L-Aspartate 4-semialdehyde + NADPH + H+ (R01775, EC 1.1.1.3). Catalysed by homoserine dehydrogenase: Q7A_3064.
(4) L-Homoserine => O-Phospho-L-homoserine. ATP + L-Homoserine <=> ADP + O-Phospho-L-homoserine (R01771, EC 2.7.1.39). Catalysed by homoserine kinase type II: Q7A_2478.
(5) O-Phospho-L-homoserine => L-Threonine. O-Phospho-L-homoserine + H2O <=> L-Threonine + Orthophosphate (R01466, EC 4.2.3.1). Catalysed by threonine synthase: Q7A_3063.

[Ornithine biosynthesis, glutamate => ornithine (module M00028, complete in this genome)]
(1) L-Glutamate => N-Acetyl-L-glutamate. Acetyl-CoA + L-Glutamate <=> CoA + N-Acetyl-L-glutamate (R00259, EC 2.3.1.1). Catalysed by glutamate N-acetyltransferase / amino-acid N-acetyltransferase: Q7A_1027; amino-acid N-acetyltransferase: Q7A_29.
(2) N-Acetyl-L-glutamate => N-Acetyl-L-glutamate 5-phosphate. ATP + N-Acetyl-L-glutamate <=> ADP + N-Acetyl-L-glutamate 5-phosphate (R02649, EC 2.7.2.8). Catalysed by acetylglutamate kinase: argB (Q7A_2417).
(3) N-Acetyl-L-glutamate 5-phosphate => N-Acetyl-L-glutamate 5-semialdehyde. N-Acetyl-L-glutamate 5-semialdehyde + Orthophosphate + NADP+ <=> N-Acetyl-L-glutamate 5-phosphate + NADPH + H+ (R03443, EC 1.2.1.38). Catalysed by N-acetyl-gamma-glutamyl-phosphate reductase: Q7A_134.
(4) N-Acetyl-L-glutamate 5-semialdehyde => N-Acetylornithine. N-Acetylornithine + 2-Oxoglutarate <=> N-Acetyl-L-glutamate 5-semialdehyde + L-Glutamate (R02283, EC 2.6.1.11). Catalysed by acetylornithine/N-succinyldiaminopimelate aminotransferase: Q7A_2038.
(5) N-Acetylornithine => L-Ornithine. N-Acetylornithine + L-Glutamate <=> L-Ornithine + N-Acetyl-L-glutamate (R02282, EC 2.3.1.35). Catalysed by glutamate N-acetyltransferase / amino-acid N-acetyltransferase: Q7A_1027.

[Pentose phosphate pathway, non-oxidative phase, fructose-6P => ribose-5P (module M00007, complete in this genome)]
(1) D-Fructose 6-phosphate + D-Glyceraldehyde 3-phosphate <=> D-Erythrose 4-phosphate + D-Xylulose 5-phosphate (R01067, EC 2.2.1.1). Catalysed by transketolase: tkt (Q7A_562).
(2) D-Erythrose 4-phosphate + D-Fructose 6-phosphate <=> Sedoheptulose 7-phosphate + D-Glyceraldehyde 3-phosphate. Sedoheptulose 7-phosphate + D-Glyceraldehyde 3-phosphate <=> D-Erythrose 4-phosphate + D-Fructose 6-phosphate (R08575, EC 2.2.1.2). Catalysed by transaldolase: tal (Q7A_2500).
(3) Sedoheptulose 7-phosphate + D-Glyceraldehyde 3-phosphate <=> D-Ribose 5-phosphate + D-Xylulose 5-phosphate (R01641, EC 2.2.1.1). Catalysed by transketolase: tkt.
(4) D-Xylulose 5-phosphate <=> D-Ribulose 5-phosphate. D-Ribulose 5-phosphate <=> D-Xylulose 5-phosphate (R01529, EC 5.1.3.1). Catalysed by ribulose-phosphate 3-epimerase: Q7A_1677.
(5) D-Ribulose 5-phosphate <=> D-Ribose 5-phosphate. D-Ribose 5-phosphate <=> D-Ribulose 5-phosphate (R01056, EC 5.3.1.6). Catalysed by ribose 5-phosphate isomerase A: Q7A_2652, Q7A_2967.

[Formaldehyde assimilation, ribulose monophosphate pathway (module M00345, complete in this genome)]
(1) D-Ribulose 5-phosphate + Formaldehyde <=> D-arabino-Hex-3-ulose 6-phosphate (R05338, EC 4.1.2.43). Catalysed by 3-hexulose-6-phosphate synthase: hxlA (Q7A_2498), hxlA (Q7A_2501).
(2) D-arabino-Hex-3-ulose 6-phosphate <=> D-Fructose 6-phosphate (R05339, EC 5.3.1.27). Catalysed by 6-phospho-3-hexuloisomerase: hxlB (Q7A_2502).
(3) D-Fructose 6-phosphate <=> D-Fructose 1,6-bisphosphate. ATP + D-Fructose 6-phosphate <=> ADP + D-Fructose 1,6-bisphosphate (R00756, EC 2.7.1.11). Catalysed by 6-phosphofructokinase 2: Q7A_2056.
(4) D-Fructose 1,6-bisphosphate <=> D-Glyceraldehyde 3-phosphate. D-Fructose 1,6-bisphosphate <=> Glycerone phosphate + D-Glyceraldehyde 3-phosphate (R01068, EC 4.1.2.13). Catalysed by fructose-bisphosphate aldolase, class II: Q7A_368, Q7A_566.

[Citrate cycle, first carbon oxidation, oxaloacetate => 2-oxoglutarate (module M00010, complete in this genome)]
(1) Oxaloacetate + Acetyl-CoA => Citrate. Citrate + CoA <=> Acetyl-CoA + H2O + Oxaloacetate (R00351, EC 2.3.3.1, 2.3.3.5). Catalysed by citrate synthase: Q7A_2823.
(2) Citrate => Isocitrate. Citrate <=> cis-Aconitate + H2O (R01325, EC 4.2.1.3). Catalysed by aconitate hydratase 2 / 2-methylisocitrate dehydratase: acnB (Q7A_2075). Then: Isocitrate <=> cis-Aconitate + H2O (R01900, EC 4.2.1.3). Catalysed by aconitate hydratase 2 / 2-methylisocitrate dehydratase: acnB. Alternatively: Citrate <=> Isocitrate (R01324, EC 4.2.1.3). Catalysed by aconitate hydratase 2 / 2-methylisocitrate dehydratase: acnB.
(3) Isocitrate => 2-Oxoglutarate. Isocitrate + NADP+ <=> Oxalosuccinate + NADPH + H+ (R01899, EC 1.1.1.42). Catalysed by isocitrate dehydrogenase: Q7A_266. Then: Oxalosuccinate <=> 2-Oxoglutarate + CO2 (R00268, EC 1.1.1.42). Catalysed by isocitrate dehydrogenase: Q7A_266. Alternatively: Isocitrate + NADP+ <=> 2-Oxoglutarate + CO2 + NADPH + H+ (R00267, EC 1.1.1.42). Catalysed by isocitrate dehydrogenase: Q7A_266.

[Proline biosynthesis, glutamate => proline (module M00015, complete in this genome)]
(1) L-Glutamate => L-Glutamyl 5-phosphate. ATP + L-Glutamate <=> ADP + L-Glutamyl 5-phosphate (R00239, EC 2.7.2.11). Catalysed by glutamate 5-kinase: Q7A_583.
(2) L-Glutamyl 5-phosphate => L-Glutamate 5-semialdehyde. L-Glutamate 5-semialdehyde + Orthophosphate + NADP+ <=> L-Glutamyl 5-phosphate + NADPH + H+ (R03313, EC 1.2.1.41). Catalysed by glutamate-5-semialdehyde dehydrogenase: Q7A_1278.
(3) L-Glutamate 5-semialdehyde => (S)-1-Pyrroline-5-carboxylate. L-Glutamate 5-semialdehyde <=> (S)-1-Pyrroline-5-carboxylate + H2O (R03314). Non-enzymatic.
(4) (S)-1-Pyrroline-5-carboxylate => L-Proline. L-Proline + NADP+ <=> (S)-1-Pyrroline-5-carboxylate + NADPH + H+ (R01251, EC 1.5.1.2). Catalysed by pyrroline-5-carboxylate reductase: Q7A_688.

[Arginine biosynthesis, ornithine => arginine (module M00844, complete in this genome)]
(1) Carbamoyl phosphate + L-Ornithine => L-Citrulline. Carbamoyl phosphate + L-Ornithine <=> Orthophosphate + L-Citrulline (R01398, EC 2.1.3.3). Catalysed by ornithine carbamoyltransferase: argF (Q7A_2037).
(2) L-Citrulline + L-Aspartate => N-(L-Arginino)succinate. ATP + L-Citrulline + L-Aspartate <=> AMP + Diphosphate + N-(L-Arginino)succinate (R01954, EC 6.3.4.5). Catalysed by argininosuccinate synthase: Q7A_2081.
(3) N-(L-Arginino)succinate => L-Arginine + Fumarate. N-(L-Arginino)succinate <=> Fumarate + L-Arginine (R01086, EC 4.3.2.1). Catalysed by argininosuccinate lyase: argH (Q7A_162).

[Cysteine biosynthesis, serine => cysteine (module M00021, complete in this genome)]
(1) L-Serine => O-Acetyl-L-serine. L-Serine + Acetyl-CoA <=> O-Acetyl-L-serine + CoA (R00586, EC 2.3.1.30). Catalysed by serine O-acetyltransferase: Q7A_03465, Q7A_1419, Q7A_1434, cysE (Q7A_1498).
(2) O-Acetyl-L-serine + Hydrogen sulfide => L-Cysteine. O-Acetyl-L-serine + Hydrogen sulfide <=> L-Cysteine + Acetate (R00897, EC 2.5.1.47). Catalysed by cysteine synthase: cysK (Q7A_2535).

[Methionine biosynthesis, aspartate => homoserine => methionine (module M00017, partly present)]
(1) L-Aspartate => 4-Phospho-L-aspartate. Reaction R00480 (Q7A_1478, Q7A_1662), as in step 1 of module M00016.
(2) 4-Phospho-L-aspartate => L-Aspartate 4-semialdehyde. Reaction R02291 (Q7A_2199), as in step 2 of module M00016.
(3) L-Aspartate 4-semialdehyde => L-Homoserine. Reaction R01773 (Q7A_3064), as in step 3 of module M00018. Alternatively: Reaction R01775 (Q7A_3064), as in step 3 of module M00018.
(4) L-Homoserine => O-Succinyl-L-homoserine. Succinyl-CoA + L-Homoserine <=> CoA + O-Succinyl-L-homoserine (R01777, EC 2.3.1.46). Catalysed by homoserine O-acetyltransferase/O-succinyltransferase: Q7A_686.
(5) O-Succinyl-L-homoserine => L-Cystathionine. Reaction R03260. No gene is listed for this step.
(6) From the product of step 3: L-Homoserine => O-Phospho-L-homoserine. Reaction R01771 (Q7A_2478), as in step 4 of module M00018.
(7) O-Phospho-L-homoserine => L-Cystathionine. Reaction R13363. No gene is listed for this step.
(8) L-Cystathionine => L-Homocysteine. L-Cystathionine + H2O <=> L-Homocysteine + Ammonia + Pyruvate (R01286, EC 4.4.1.13). Catalysed by cysteine-S-conjugate beta-lyase: Q7A_889.
(9) L-Homocysteine => L-Methionine. 5-Methyltetrahydrofolate + L-Homocysteine <=> Tetrahydrofolate + L-Methionine (R00946, EC 2.1.1.13). Catalysed by 5-methyltetrahydrofolate--homocysteine methyltransferase: Q7A_2990. Alternatively: 5-Methyltetrahydropteroyltri-L-glutamate + L-Homocysteine <=> Tetrahydropteroyltri-L-glutamate + L-Methionine (R04405, EC 2.1.1.14). Catalysed by 5-methyltetrahydropteroyltriglutamate--homocysteine methyltransferase: Q7A_321.

[Glycolysis, core module involving three-carbon compounds (module M00002, partly present)]
(1) Glycerone phosphate <=> D-Glyceraldehyde 3-phosphate. D-Glyceraldehyde 3-phosphate <=> Glycerone phosphate (R01015, EC 5.3.1.1). Catalysed by triosephosphate isomerase (TIM): Q7A_2894, Q7A_366.
(2) D-Glyceraldehyde 3-phosphate <=> 3-Phospho-D-glyceroyl phosphate. D-Glyceraldehyde 3-phosphate + Orthophosphate + NAD+ <=> 3-Phospho-D-glyceroyl phosphate + NADH + H+ (R01061, EC 1.2.1.12). Catalysed by glyceraldehyde 3-phosphate dehydrogenase (phosphorylating): gap (Q7A_563).
(3) 3-Phospho-D-glyceroyl phosphate <=> 3-Phospho-D-glycerate. ATP + 3-Phospho-D-glycerate <=> ADP + 3-Phospho-D-glyceroyl phosphate (R01512, EC 2.7.2.3). Catalysed by phosphoglycerate kinase: pgk (Q7A_564).
(4) 3-Phospho-D-glycerate <=> 2-Phospho-D-glycerate. 2-Phospho-D-glycerate <=> 3-Phospho-D-glycerate (R01518, EC 5.4.2.12). Catalysed by 2,3-bisphosphoglycerate-independent phosphoglycerate mutase: Q7A_327.
(5) 2-Phospho-D-glycerate <=> Phosphoenolpyruvate. 2-Phospho-D-glycerate <=> Phosphoenolpyruvate + H2O (R00658, EC 4.2.1.11). Catalysed by enolase 1/2/3: Q7A_1522.
(6) Phosphoenolpyruvate => Pyruvate. Reaction R00200. No gene is listed for this step.

[Tyrosine biosynthesis, chorismate => HPP => tyrosine (module M00025, partly present)]
(1) Chorismate <=> Prephenate (R01715, EC 5.4.99.5). Catalysed by chorismate mutase / prephenate dehydratase: pheA (Q7A_2096).
(2) Prephenate => 3-(4-Hydroxyphenyl)pyruvate. Prephenate + NAD+ <=> 3-(4-Hydroxyphenyl)pyruvate + CO2 + NADH + H+ (R01728, EC 1.3.1.12). Catalysed by prephenate dehydrogenase: Q7A_1331.
(3) 3-(4-Hydroxyphenyl)pyruvate => L-Tyrosine. L-Tyrosine + 2-Oxoglutarate <=> 3-(4-Hydroxyphenyl)pyruvate + L-Glutamate (R00734, EC 2.6.1.1, 2.6.1.9). Catalysed by aspartate aminotransferase: Q7A_1460; histidinol-phosphate aminotransferase: Q7A_1330, Q7A_681.

[Isoleucine biosynthesis, pyruvate => 2-oxobutanoate (module M00535, partly present)]
(1) Pyruvate => (R)-2-Methylmalate. Reaction R07399. No gene is listed for this step.
(2) (R)-2-Methylmalate => 2-Methylmaleate. (R)-2-Methylmalate <=> 2-Methylmaleate + H2O (R03896, EC 4.2.1.35). Catalysed by 3-isopropylmalate/(R)-2-methylmalate dehydratase large subunit: leuC (Q7A_2503); 3-isopropylmalate/(R)-2-methylmalate dehydratase small subunit: leuD (Q7A_2201).
(3) 2-Methylmaleate => D-erythro-3-Methylmalate. 2-Methylmaleate + H2O <=> D-erythro-3-Methylmalate (R03898, EC 4.2.1.35). Catalysed by 3-isopropylmalate/(R)-2-methylmalate dehydratase large subunit: leuC; 3-isopropylmalate/(R)-2-methylmalate dehydratase small subunit: leuD.
(4) D-erythro-3-Methylmalate => 2-Oxobutanoate. 2-Oxobutanoate + CO2 + NADH + H+ <=> D-erythro-3-Methylmalate + NAD+ (R00994, EC 1.1.1.85). Catalysed by 3-isopropylmalate dehydrogenase: leuB (Q7A_2200).

[Serine biosynthesis, glycerate-3P => serine (module M00020, partly present)]
(1) 3-Phospho-D-glycerate <=> 3-Phosphonooxypyruvate. Reaction R01513. No gene is listed for this step.
(2) 3-Phosphonooxypyruvate <=> O-Phospho-L-serine. O-Phospho-L-serine + 2-Oxoglutarate <=> 3-Phosphonooxypyruvate + L-Glutamate (R04173, EC 2.6.1.52). Catalysed by phosphoserine aminotransferase: Q7A_2097, Q7A_455.
(3) O-Phospho-L-serine => L-Serine. O-Phospho-L-serine + H2O <=> L-Serine + Orthophosphate (R00582, EC 3.1.3.3). Catalysed by phosphoserine phosphatase: serB (Q7A_2246).

[Further reactions]
- L-Threonine => 2-Oxobutanoate. L-Threonine <=> 2-Oxobutanoate + Ammonia (R00996, EC 4.3.1.19). Catalysed by threonine dehydratase: ilvA (Q7A_2966).
- L-Methionine => S-Adenosyl-L-methionine. Orthophosphate + Diphosphate + S-Adenosyl-L-methionine <=> ATP + L-Methionine + H2O (R00177, EC 2.5.1.6). Catalysed by S-adenosylmethionine synthetase: Q7A_2511.
- Prephenate => Phenylpyruvate. Prephenate <=> Phenylpyruvate + H2O + CO2 (R01373, EC 4.2.1.51). Catalysed by chorismate mutase / prephenate dehydratase: pheA.
- Phenylpyruvate => L-Phenylalanine. L-Phenylalanine + 2-Oxoglutarate <=> Phenylpyruvate + L-Glutamate (R00694, EC 2.6.1.1, 2.6.1.9). Catalysed by aspartate aminotransferase: Q7A_1460; histidinol-phosphate aminotransferase: Q7A_1330, Q7A_681.
- L-Arogenate => L-Phenylalanine. L-Arogenate <=> L-Phenylalanine + H2O + CO2 (R00691, EC 4.2.1.51). Catalysed by chorismate mutase / prephenate dehydratase: pheA.
- D-Ribose 5-phosphate => 5-Phospho-alpha-D-ribose 1-diphosphate. ATP + D-Ribose 5-phosphate <=> AMP + 5-Phospho-alpha-D-ribose 1-diphosphate (R01049, EC 2.7.6.1). Catalysed by ribose-phosphate pyrophosphokinase: Q7A_505.
- L-Aspartate 4-semialdehyde => L-2,4-Diaminobutanoate. L-Glutamate + L-Aspartate 4-semialdehyde <=> 2-Oxoglutarate + L-2,4-Diaminobutanoate (R06977, EC 2.6.1.76). Catalysed by diaminobutyrate-2-oxoglutarate transaminase: Q7A_1187, ectB (Q7A_1476).
- Pyruvate => Oxaloacetate. ATP + Pyruvate + HCO3- <=> ADP + Orthophosphate + Oxaloacetate (R00344, EC 6.4.1.1). Catalysed by pyruvate carboxylase subunit A: accC (Q7A_1446); pyruvate carboxylase subunit B: oadA (Q7A_1447).
- 3-Methyl-2-oxobutanoic acid => alpha-Isopropylmalate. alpha-Isopropylmalate + CoA <=> Acetyl-CoA + 3-Methyl-2-oxobutanoic acid + H2O (R01213, EC 2.3.3.13). Catalysed by 2-isopropylmalate synthase: Q7A_2043, leuA (Q7A_3007).
- alpha-Isopropylmalate => (2R,3S)-3-Isopropylmalate. (2R,3S)-3-Isopropylmalate <=> alpha-Isopropylmalate (R10170, EC 4.2.1.33). Catalysed by 3-isopropylmalate/(R)-2-methylmalate dehydratase large subunit: leuC; 3-isopropylmalate/(R)-2-methylmalate dehydratase small subunit: leuD.
- (2R,3S)-3-Isopropylmalate => 4-Methyl-2-oxopentanoate. (2R,3S)-3-Isopropylmalate + NAD+ <=> 4-Methyl-2-oxopentanoate + CO2 + NADH + H+ (R10052, EC 1.1.1.85). Catalysed by 3-isopropylmalate dehydrogenase: leuB.
- L-Aspartate <=> Oxaloacetate. L-Aspartate + 2-Oxoglutarate <=> Oxaloacetate + L-Glutamate (R00355, EC 2.6.1.1). Catalysed by aspartate aminotransferase: Q7A_1460.
- L-Aspartate => L-Asparagine. ATP + L-Aspartate + L-Glutamine + H2O <=> AMP + Diphosphate + L-Asparagine + L-Glutamate (R00578, EC 6.3.5.4). Catalysed by asparagine synthase (glutamine-hydrolysing): asnB (Q7A_1426).
- L-Glutamate => L-Glutamine. ATP + L-Glutamate + Ammonia <=> ADP + Orthophosphate + L-Glutamine (R00253, EC 6.3.1.2). Catalysed by glutamine synthetase: glnA (Q7A_1290).
- L-Glutamine => L-Glutamate. 2 L-Glutamate + NADP+ <=> L-Glutamine + 2-Oxoglutarate + NADPH + H+ (R00114, EC 1.4.1.13). Catalysed by glutamate synthase (NADPH) large chain: Q7A_240; glutamate synthase (NADPH) small chain: Q7A_239.
- Glycine <=> L-Serine. 5,10-Methylenetetrahydrofolate + Glycine + H2O <=> Tetrahydrofolate + L-Serine (R00945, EC 2.1.2.1). Catalysed by glycine hydroxymethyltransferase: glyA (Q7A_2278).
- L-Serine => Pyruvate. L-Serine <=> Pyruvate + Ammonia (R00220, EC 4.3.1.19). Catalysed by threonine dehydratase: ilvA.
- (S)-1-Pyrroline-5-carboxylate => L-Proline. L-Proline + NAD+ <=> (S)-1-Pyrroline-5-carboxylate + NADH + H+ (R01248, EC 1.5.1.2). Catalysed by pyrroline-5-carboxylate reductase: Q7A_688.
- O-Phospho-L-serine => L-Cysteine. O-Phospho-L-serine + Hydrogen sulfide <=> L-Cysteine + Orthophosphate (R07274, EC 2.5.1.47). Catalysed by cysteine synthase: cysK.
- O-Acetyl-L-serine => S-Sulfo-L-cysteine. O-Acetyl-L-serine + Thiosulfate <=> S-Sulfo-L-cysteine + Acetate (R03132, EC 2.5.1.144). Catalysed by S-sulfo-L-cysteine synthase (O-acetyl-L-serine-dependent): Q7A_1384.
- L-Histidinol => L-Histidine. L-Histidinol + 2 NAD+ + H2O <=> L-Histidine + 2 NADH + 2 H+ (R01158, EC 1.1.1.23). Catalysed by histidinol dehydrogenase: hisD.
- L-Leucine <=> 4-Methyl-2-oxopentanoate. L-Leucine + 2-Oxoglutarate <=> 4-Methyl-2-oxopentanoate + L-Glutamate (R01090, EC 2.6.1.42). Catalysed by branched-chain amino acid aminotransferase: Q7A_15.

[Modules complete in this genome]
- Valine/isoleucine biosynthesis, pyruvate => valine / 2-oxobutanoate => isoleucine (M00019)
- Cysteine biosynthesis, serine => cysteine (M00021)
- Shikimate pathway, phosphoenolpyruvate + erythrose-4P => chorismate (M00022)
- Tryptophan biosynthesis, chorismate => tryptophan (M00023)
- Histidine biosynthesis, PRPP => histidine (M00026)
- Ornithine biosynthesis, glutamate => ornithine (M00028)
- Ectoine biosynthesis, aspartate => ectoine (M00033)
- Formaldehyde assimilation, ribulose monophosphate pathway (M00345)
- Citrate cycle, first carbon oxidation, oxaloacetate => 2-oxoglutarate (M00010)
- PRPP biosynthesis, ribose-5P => PRPP (M00005)
- Pentose phosphate pathway, non-oxidative phase, fructose-6P => ribose-5P (M00007)
- Proline biosynthesis, glutamate => proline (M00015)
- Lysine biosynthesis, succinyl-DAP pathway, aspartate => lysine (M00016)
- Threonine biosynthesis, aspartate => homoserine => threonine (M00018)
- Isoleucine biosynthesis, threonine => 2-oxobutanoate => isoleucine (M00570)
- Pentose phosphate pathway, archaea, fructose-6P => ribose-5P (M00580)
- Leucine biosynthesis, 2-oxoisovalerate => 2-oxoisocaproate (M00432)
- Arginine biosynthesis, ornithine => arginine (M00844)
